# Cardiolipin Biosynthesis CL(22:5(7Z,10Z,13Z,16Z,19Z)/22:5(7Z,10Z,13Z,16Z,19Z)/16:1(9Z)/20:4(5Z,8Z,11Z,14Z)) (SMP0255379)

Organism: Homo sapiens
Category: Metabolite Pathway / Metabolic

## Description
Cardiolipin (CL) is an important component of the inner mitochondrial membrane where it constitutes about 20% of the total lipid composition. It is essential for the optimal function of numerous enzymes that are involved in mitochondrial energy metabolism (Wikipedia). Cardiolipin biosynthesis occurs mainly in the mitochondria, but there also exists an alternative synthesis route for CDP-diacylglycerol that takes place in the endoplasmic reticulum. This second route may supplement this pathway. All membrane-localized enzymes are coloured dark green in the image. First, dihydroxyacetone phosphate (or glycerone phosphate) from glycolysis is used by the cytosolic enzyme glycerol-3-phosphate dehydrogenase [NAD(+)] to synthesize sn-glycerol 3-phosphate. Second, the mitochondrial outer membrane enzyme glycerol-3-phosphate acyltransferase esterifies an acyl-group to the sn-1 position of sn-glycerol 3-phosphate to form 1-acyl-sn-glycerol 3-phosphate (lysophosphatidic acid or LPA). Third, the enzyme 1-acyl-sn-glycerol-3-phosphate acyltransferase converts LPA into phosphatidic acid (PA or 1,2-diacyl-sn-glycerol 3-phosphate) by esterifying an acyl-group to the sn-2 position of the glycerol backbone. PA is then transferred to the inner mitochondrial membrane to continue cardiolipin synthesis. Fourth, magnesium-dependent phosphatidate cytidylyltransferase catalyzes the conversion of PA into CDP-diacylglycerol. Fifth, CDP-diacylglycerol--glycerol-3-phosphate 3-phosphatidyltransferase synthesizes phosphatidylglycerophosphate (PGP). Sixth, phosphatidylglycerophosphatase and protein-tyrosine phosphatase dephosphorylates PGP to form phosphatidylglycerol (PG). Last, cardiolipin synthase catalyzes the synthesis of cardiolipin by transferring a phosphatidyl group from a second CDP-diacylglycerol to PG. It requires a divalent metal cation cofactor.

## Reactions among these elements
1. Dihydroxyacetone phosphate + NADH => Glycerol 3-phosphate + NAD; catalyst: Glycerol-3-phosphate dehydrogenase [NAD(+)], cytoplasmic (GPD1)
2. Clupanodonoyl-CoA + Glycerol 3-phosphate => Coenzyme A + LysoPA(22:5(7Z,10Z,13Z,16Z,19Z)/0:0); catalyst: Glycerol-3-phosphate acyltransferase (GPAM)
3. LysoPA(22:5(7Z,10Z,13Z,16Z,19Z)/0:0) + Clupanodonoyl-CoA => PA(22:5(7Z,10Z,13Z,16Z,19Z)/22:5(7Z,10Z,13Z,16Z,19Z)) + Coenzyme A; catalyst: 1-Acyl-sn-glycerol-3-phosphate acyltransferase epsilon (AGPAT5)
4. Cytidine triphosphate + PA(22:5(7Z,10Z,13Z,16Z,19Z)/22:5(7Z,10Z,13Z,16Z,19Z)) => Pyrophosphate + CDP-DG(22:5(7Z,10Z,13Z,16Z,19Z)/22:5(7Z,10Z,13Z,16Z,19Z)); catalyst: Phosphatidate cytidylyltransferase 2 (CDS2)
5. CDP-DG(22:5(7Z,10Z,13Z,16Z,19Z)/22:5(7Z,10Z,13Z,16Z,19Z)) + Glycerol 3-phosphate => PGP(22:5(7Z,10Z,13Z,16Z,19Z)/22:5(7Z,10Z,13Z,16Z,19Z)) + Cytidine monophosphate; catalyst: CDP-diacylglycerol--glycerol-3-phosphate 3-phosphatidyltransferase, mitochondrial (PGS1)

## Proteins
Glycerol-3-phosphate dehydrogenase [NAD(+)], cytoplasmic (GPD1, P21695); 1-Acyl-sn-glycerol-3-phosphate acyltransferase epsilon (AGPAT5, Q9NUQ2); Phosphatidate cytidylyltransferase 2 (CDS2, O95674); CDP-diacylglycerol--glycerol-3-phosphate 3-phosphatidyltransferase, mitochondrial (PGS1, Q32NB8); Phosphatidylglycerophosphatase and protein-tyrosine phosphatase 1 (PTPMT1, Q8WUK0); Cardiolipin synthase (CRLS1, Q9UJA2); Glycerol-3-phosphate acyltransferase

## Genes in the diagram
GPAM

## Metabolites
CDP-DG(16:1(9Z)/20:4(5Z,8Z,11Z,14Z)); CDP-DG(22:5(7Z,10Z,13Z,16Z,19Z)/22:5(7Z,10Z,13Z,16Z,19Z)); Clupanodonoyl-CoA; Coenzyme A; Cytidine monophosphate; Cytidine triphosphate; Dihydroxyacetone phosphate; Glycerol 3-phosphate; Hydrogen Ion; LysoPA(22:5(7Z,10Z,13Z,16Z,19Z)/0:0); NAD; NADH; PA(22:5(7Z,10Z,13Z,16Z,19Z)/22:5(7Z,10Z,13Z,16Z,19Z)); PG(16:0/16:0); PGP(22:5(7Z,10Z,13Z,16Z,19Z)/22:5(7Z,10Z,13Z,16Z,19Z)); Phosphate; Pyrophosphate; Water

## References
PMID 16678169, PMID 21173190, PMID 22409430, PMID 18238778, PMID 16460752, PMID 24549054, PMID 7772607, PMID 14702039, PMID 17974005